AGORA2 Staphylococcus aureus M0171: Cholesterol metabolism
Organism: Staphylococcus aureus M0171
6 reactions and 5 genes.

- Dimethylallyl diphosphate + Isopentenyl diphosphate => Geranyl diphosphate + Diphosphate in the cytosol. Dimethylallyltranstransferase (EC 2.5.1.1), encoded by B953_RS14645 and unknown genes. Rhea 22411; KEGG R01658; MetaNetX MNXR97512.
- Geranyl diphosphate + Isopentenyl diphosphate => Farnesyl diphosphate + Diphosphate in the cytosol. Geranyltranstransferase (EC 2.5.1.10), encoded by B953_RS14645 and unknown genes. Rhea 19364; KEGG R02003; MetaNetX MNXR99634.
- 2 Farnesyl diphosphate => Dehydrosqualene + 2 Diphosphate in the cytosol. farnesyl-diphosphate:farnesyl-diphosphate farnesyltransferase (4,4-diapophytoene forming), encoded by B953_RS06260. MetaNetX MNXR67183.
- Farnesyl diphosphate + Isopentenyl diphosphate => 2-trans,6-trans,10-trans-geranylgeranyl diphosphate(3-) + Diphosphate in the cytosol. Farnesyltranstransferase (EC 2.5.1.29), encoded by B953_RS14090 or B953_RS14100. MetaNetX MNXR55435.
- Farnesyl diphosphate + Isopentenyl diphosphate => Diphosphate + trans,trans,cis-Geranylgeranyl diphosphate in the cytosol. Farnesyltranstransferase (Trans, Trans, Cis-Geranylgeranyl Diphosphate-Generating) (EC 2.5.1.-), encoded by B953_RS13070. MetaNetX MNXR99666.
- CoA + (R)-mevalonate + 2 NADP+ <=> 2 H+ + Hydroxymethylglutaryl-CoA + 2 NADPH in the cytosol. (R)-Mevalonate:NADP+ Oxidoreductase (Coa Acylating) (EC 1.1.1.34), no gene assigned. MetaNetX MNXR2981.